De Novo Triacylglycerol Biosynthesis TG(22:0/21:0/17:0) (PW140977)

Organism: Mus musculus
Category: Metabolic
Propagated by homology from PW027442

Reactions among these elements
1. Dihydroxyacetone phosphate + NADH => Glycerol 3-phosphate + NAD; catalysed by Glycerol-3-phosphate dehydrogenase [NAD(+)], cytoplasmic (Gpd1)
2. Docosanoyl-CoA + Glycerol 3-phosphate => Coenzyme A + LysoPA(22:0/0:0); catalysed by Glycerol-3-phosphate acyltransferase (Gpam)
3. LysoPA(22:0/0:0) + Heneicosanoyl-CoA => Coenzyme A + PA(22:0/21:0); catalysed by 1-Acyl-sn-glycerol-3-phosphate acyltransferase
4. PA(22:0/21:0) + Water => DG(22:0/21:0/0:0) + Phosphate; catalysed by Phosphatidate phosphatase
5. DG(22:0/21:0/0:0) + Heptadecanoyl-CoA => TG(22:0/21:0/17:0) + Coenzyme A; catalysed by Diacylglycerol O-acyltransferase

Proteins
Glycerol-3-phosphate dehydrogenase [NAD(+)], cytoplasmic (Gpd1, P13707); Glycerol-3-phosphate dehydrogenase [NAD(+)], cytoplasmic (Gpd1, Q5DTS5); Glycerol-3-phosphate acyltransferase; 1-acyl-sn-glycerol-3-phosphate acyltransferase

Genes in the diagram
Gpam, Agpat1, Lpin1, Dgat1

Metabolites
Coenzyme A; DG(22:0/21:0/0:0); Dihydroxyacetone phosphate; Docosanoyl-CoA; Glycerol 3-phosphate; Heneicosanoyl-CoA; Heptadecanoyl-CoA; Hydrogen Ion; LysoPA(22:0/0:0); NAD; NADH; PA(22:0/21:0); Phosphate; TG(22:0/21:0/17:0); Water

Description
A triglyceride (TG, triacylglycerol, TAG, or triacylglyceride) is an ester derived from glycerol and three fatty acids. Triglycerides are the main constituents of body fat in humans and other animals, as well as vegetable fat. They are also present in the blood to enable the bidirectional transference of adipose fat and blood glucose from the liver, and are a major component of human skin oils. (Wikipedia) De novo biosynthesis of triglycerides is also known as the phosphatidic acid pathway, and it is mainly associated with the liver and adipose tissue. All membrane-localized enzymes are coloured dark green in the image. First, dihydroxyacetone phosphate (or glycerone phosphate) from glycolysis is used by the cytosolic enzyme glycerol-3-phosphate dehydrogenase [NAD(+)] to synthesize sn-glycerol 3-phosphate. Second, the mitochondrial outer membrane enzyme glycerol-3-phosphate acyltransferase esterifies an acyl-group to the sn-1 position of sn-glycerol 3-phosphate to form 1-acyl-sn-glycerol 3-phosphate (lysophosphatidic acid or LPA). The next three steps are localized to the endoplasmic reticulum membrane. The enzyme 1-acyl-sn-glycerol-3-phosphate acyltransferase converts LPA into phosphatidic acid (1,2-diacyl-sn-glycerol 3-phosphate) by esterifying an acyl-group to the sn-2 position of the glycerol backbone. Next, magnesium-dependent phosphatidate phosphatase catalyzes the conversion of phosphatidic acid into diacylglycerol. Last, the enzyme diacylglycerol O-acyltransferase synthesizes triacylglycerol from diacylglycerol and a fatty acyl-CoA.